179628.0 (lanl/friendlyNets): Streptomycin biosynthesis
Organism: Clostridium thermopalmarium
5 reactions and 5 genes.
The model file names no subsystems; reactions are grouped by the subsystem or pathway that their identifiers have in BiGG, VMH, KEGG or MetaCyc, so a group may be only a fragment of its pathway.

- L-Inositol + NAD <-> 2-Inosose + NADH + H+ in the cytosol. myo-Inositol:NAD+ 2-oxidoreductase (EC 1.1.1.18), encoded by WP_061857051.1.
- Glucose-1-phosphate + TTP -> PPi + dTDPglucose in the cytosol. dTTP:alpha-D-glucose-1-phosphate thymidylyltransferase (EC 2.7.7.24), encoded by WP_061859205.1.
- dTDPglucose -> H2O + dTDP-4-oxo-6-deoxy-D-glucose in the cytosol. dTDPglucose 4,6-hydro-lyase (EC 4.2.1.46), encoded by WP_061859191.1.
- dTDP-4-oxo-6-deoxy-D-glucose <-> dTDP-4-oxo-L-rhamnose in the cytosol. dTDP-4-dehydro-6-deoxy-D-glucose 3,5-epimerase (EC 5.1.3.13), encoded by WP_061859192.1.
- dTDP-rhamnose + NADP <-> NADPH + H+ + dTDP-4-oxo-L-rhamnose in the cytosol. dTDP-6-deoxy-L-mannose:NADP+ 4-oxidoreductase (EC 1.1.1.133), encoded by WP_242862655.1.

Genes: WP_061859192.1, WP_061859191.1, WP_061857051.1, WP_061859205.1, WP_242862655.1